Pentose phosphate pathway in Achromobacter xylosoxidans
Subsystem of Achromobacter xylosoxidans JMCD_G1433 (cristalzucsd/Achromobacter_xylosoxidans), a genome-scale metabolic model of Achromobacter xylosoxidans. It holds 11 reactions and 11 genes.
The model file names no subsystems; reactions are grouped by the subsystem or pathway that their identifiers have in BiGG, VMH, KEGG or MetaCyc, so a group may be only a fragment of its pathway.

- Sedoheptulose 1,7-bisphosphate <-> Dihydroxyacetone phosphate + D-Erythrose 4-phosphate in the cytoplasm. Sedoheptulose 1,7-bisphosphate D-glyceraldehyde-3-phosphate-lyase (EC 4.1.2.13), encoded by fig|222.467.peg.3218.
- Glyceraldehyde 3-phosphate + Sedoheptulose 7-phosphate <-> D-Erythrose 4-phosphate + D-Fructose 6-phosphate in the cytoplasm. Transaldolase (EC 2.2.1.2), encoded by fig|222.467.peg.3137 or fig|222.467.peg.3137.
- D-Xylulose 5-phosphate + D-Erythrose 4-phosphate <-> Glyceraldehyde 3-phosphate + D-Fructose 6-phosphate in the cytoplasm. Transketolase (EC 2.2.1.1), encoded by (fig|222.467.peg.2474 and fig|222.467.peg.2475) or fig|222.467.peg.3273.
- Alpha-D-Ribose 5-phosphate + D-Xylulose 5-phosphate <-> Glyceraldehyde 3-phosphate + Sedoheptulose 7-phosphate in the cytoplasm. Transketolase (EC 2.2.1.1), encoded by fig|222.467.peg.3273 or fig|222.467.peg.2475 or fig|222.467.peg.3273.
- Alpha-D-Ribose 5-phosphate <-> D-Ribulose 5-phosphate in the cytoplasm. Ribose-5-phosphate isomerase (EC 5.3.1.6), encoded by fig|222.467.peg.7102.
- D-Ribulose 5-phosphate <-> D-Xylulose 5-phosphate in the cytoplasm. Ribulose 5-phosphate 3-epimerase (EC 5.1.3.1), encoded by fig|222.467.peg.5291.
- Nicotinamide adenine dinucleotide phosphate + D-Glucose 6-phosphate <-> H+ + 6-phospho-D-glucono-1,5-lactone + Nicotinamide adenine dinucleotide phosphate - reduced in the cytoplasm. Glucose 6-phosphate dehydrogenase (EC 1.1.1.363, 1.1.1.49), encoded by fig|222.467.peg.7153.
- H2O + 6-phospho-D-glucono-1,5-lactone -> H+ + 6-Phospho-D-gluconate in the cytoplasm. 6-phosphogluconolactonase (EC 3.1.1.31), encoded by fig|222.467.peg.2988.
- 6-Phospho-D-gluconate -> H2O + 2-Dehydro-3-deoxy-D-gluconate 6-phosphate in the cytoplasm. 6-phosphogluconate dehydratase (EC 4.2.1.12), encoded by fig|222.467.peg.5829.
- 2-Dehydro-3-deoxy-D-gluconate 6-phosphate -> Glyceraldehyde 3-phosphate + Pyruvate in the cytoplasm. 2-dehydro-3-deoxy-phosphogluconate aldolase (EC 4.1.2.14, 4.1.2.55), encoded by fig|222.467.peg.6055.
- 6-Phospho-D-gluconate + Nicotinamide adenine dinucleotide phosphate -> D-Ribulose 5-phosphate + Nicotinamide adenine dinucleotide phosphate - reduced + CO2 in the cytoplasm. Phosphogluconate dehydrogenase (EC 1.1.1.44, 1.1.1.351), no gene assigned.